One subsystem of blankName (saracardoso/Metabolic_Models), a genome-scale metabolic model of Homo sapiens: 30 reactions and 6 genes.

1. MAR02152, EC 2.3.1.85, 2.3.1.179
   acetyl-[ACP] + H+ + malonyl-[ACP] → [ACP] + acetoacetyl-[ACP] + CO2  (cytosol)
   Genes: OXSM or FASN
   Evidence: PMID 11750882, 4452359, 6137188, 7567999, 7834997, 8962082

2. MAR02153, EC 2.3.1.85, 2.3.1.86, 1.1.1.100
   acetoacetyl-[ACP] + H+ + NADPH → (R)-3-hydroxybutanoyl-[ACP] + NADP+  (cytosol)
   Genes: FASN
   Evidence: PMID 11750882, 4452359, 6137188, 7567999, 7834997, 8962082

3. MAR02154, EC 2.3.1.85, 4.2.1.59
   (R)-3-hydroxybutanoyl-[ACP] → but-2-enoyl-[ACP] + H2O  (cytosol)
   Genes: FASN
   Evidence: PMID 6137188, 8962082

4. MAR02155, EC 2.1.3.85, 1.3.1.39
   but-2-enoyl-[ACP] + H+ + NADPH → butyryl-[ACP] + NADP+  (cytosol)
   Genes: PECR or MECR or FASN

5. MAR02156, EC 2.3.1.85, 2.3.1.41, 2.3.1.179
   butyryl-[ACP] + H+ + malonyl-[ACP] → [ACP] + 3-oxohexanoyl-[ACP] + CO2  (cytosol)
   Genes: OXSM or FASN
   Evidence: PMID 11750882, 4452359, 6137188, 7567999, 7834997, 8962082

6. MAR02157, EC 2.3.1.85, 2.3.1.86, 1.1.1.100
   3-oxohexanoyl-[ACP] + H+ + NADPH → D-3-hydroxyhexanoyl-[ACP] + NADP+  (cytosol)
   Genes: FASN
   Evidence: PMID 11750882, 4452359, 6137188, 7567999, 7834997, 8962082

7. MAR02158, EC 2.3.1.85, 4.2.1.59
   D-3-hydroxyhexanoyl-[ACP] → (2E)-hexenoyl-[ACP] + H2O  (cytosol)
   Genes: FASN
   Evidence: PMID 7567999

8. MAR02159, EC 2.3.1.85, 1.3.1.39
   (2E)-hexenoyl-[ACP] + H+ + NADPH → hexanoyl-[ACP] + NADP+  (cytosol)
   Genes: FASN
   Evidence: PMID 7567999

9. MAR02160, EC 2.3.1.85, 2.3.1.41, 2.3.1.179
   H+ + hexanoyl-[ACP] + malonyl-[ACP] → [ACP] + 3-oxooctanoyl-[ACP] + CO2  (cytosol)
   Genes: OXSM or FASN
   Evidence: PMID 11750882, 4452359, 6137188, 7567999, 7834997, 8962082

10. MAR02161, EC 2.3.1.85, 2.3.1.86, 1.1.1.100
   3-oxooctanoyl-[ACP] + H+ + NADPH → (R)-3-hydroxyoctanoyl-[ACP] + NADP+  (cytosol)
   Genes: FASN
   Evidence: PMID 11750882, 4452359, 6137188, 7567999, 7834997, 8962082

11. MAR02162, EC 2.3.1.85, 4.2.1.59
   (R)-3-hydroxyoctanoyl-[ACP] → (2E)-octenoyl-[ACP] + H2O  (cytosol)
   Genes: FASN
   Evidence: PMID 7567999

12. MAR02163, EC 2.3.1.85, 1.3.1.39
   (2E)-octenoyl-[ACP] + H+ + NADPH → NADP+ + octanoyl-[ACP]  (cytosol)
   Genes: FASN
   Evidence: PMID 7567999

13. MAR02164, EC 2.3.1.85, 2.3.1.41, 2.3.1.179
   H+ + malonyl-[ACP] + octanoyl-[ACP] → [ACP] + 3-oxodecanoyl-[ACP] + CO2  (cytosol)
   Genes: OXSM or FASN
   Evidence: PMID 11750882, 4452359, 6137188, 7567999, 7834997, 8962082

14. MAR02165, EC 2.3.1.85, 2.3.1.86, 1.1.1.100
   3-oxodecanoyl-[ACP] + H+ + NADPH → (R)-3-hydroxydecanoyl-[ACP] + NADP+  (cytosol)
   Genes: FASN
   Evidence: PMID 11750882, 4452359, 6137188, 7567999, 7834997, 8962082

15. MAR02166, EC 2.3.1.85, 4.2.1.59
   (R)-3-hydroxydecanoyl-[ACP] → (2E)-decenoyl-[ACP] + H2O  (cytosol)
   Genes: FASN
   Evidence: PMID 7567999

16. MAR02167, EC 2.3.1.85, 1.3.1.39
   (2E)-decenoyl-[ACP] + H+ + NADPH → decanoyl-[ACP] + NADP+  (cytosol)
   Genes: FASN
   Evidence: PMID 7567999

17. MAR02168, EC 2.3.1.85, 2.3.1.41, 2.3.1.179
   decanoyl-[ACP] + H+ + malonyl-[ACP] → [ACP] + 3-oxododecanoyl-[ACP] + CO2  (cytosol)
   Genes: OXSM or FASN
   Evidence: PMID 11750882, 4452359, 6137188, 7567999, 7834997, 8962082

18. MAR02169, EC 2.3.1.85, 2.3.1.86, 1.1.1.100
   3-oxododecanoyl-[ACP] + H+ + NADPH → D-3-hydroxydodecanoyl-[ACP] + NADP+  (cytosol)
   Genes: FASN
   Evidence: PMID 11750882, 4452359, 6137188, 7567999, 7834997, 8962082

19. MAR02170, EC 2.3.1.85, 4.2.1.59
   D-3-hydroxydodecanoyl-[ACP] → (2E)-dodecenoyl-[ACP] + H2O  (cytosol)
   Genes: FASN
   Evidence: PMID 7567999

20. MAR02171, EC 2.3.1.85, 1.3.1.39
   (2E)-dodecenoyl-[ACP] + H+ + NADPH → dodecanoyl-[ACP] + NADP+  (cytosol)
   Genes: FASN
   Evidence: PMID 7567999

21. MAR02173, EC 2.3.1.85, 2.3.1.41, 2.3.1.179
   dodecanoyl-[ACP] + H+ + malonyl-[ACP] → [ACP] + 3-oxotetradecanoyl-[ACP] + CO2  (cytosol)
   Genes: OXSM or FASN
   Evidence: PMID 11750882, 4452359, 6137188, 7567999, 7834997, 8962082

22. MAR02174, EC 2.3.1.85, 2.3.1.86, 1.1.1.100
   3-oxotetradecanoyl-[ACP] + H+ + NADPH → HMA + NADP+  (cytosol)
   Genes: FASN
   Evidence: PMID 11750882, 4452359, 6137188, 7567999, 7834997, 8962082

23. MAR02175, EC 2.3.1.85, 4.2.1.59
   HMA → (2E)-tetradecenoyl-[ACP] + H2O  (cytosol)
   Genes: FASN
   Evidence: PMID 7567999

24. MAR02176, EC 2.3.1.85, 1.3.1.39
   (2E)-tetradecenoyl-[ACP] + H+ + NADPH → NADP+ + tetradecanoyl-[ACP]  (cytosol)
   Genes: FASN
   Evidence: PMID 7567999

25. MAR02178, EC 2.3.1.85, 2.3.1.41, 2.3.1.179
   H+ + malonyl-[ACP] + tetradecanoyl-[ACP] → [ACP] + 3-oxohexadecanoyl-[ACP] + CO2  (cytosol)
   Genes: OXSM or FASN
   Evidence: PMID 11750882, 4452359, 6137188, 7567999, 7834997, 8962082

26. MAR02179, EC 2.3.1.85, 2.3.1.86, 1.1.1.100
   3-oxohexadecanoyl-[ACP] + H+ + NADPH → (R)-3-hydroxypalmitoyl-[ACP] + NADP+  (cytosol)
   Genes: FASN
   Evidence: PMID 11750882, 4452359, 6137188, 7567999, 7834997, 8962082

27. MAR02180, EC 2.3.1.85, 4.2.1.59
   (R)-3-hydroxypalmitoyl-[ACP] → (2E)-hexadecenoyl-[ACP] + H2O  (cytosol)
   Genes: FASN
   Evidence: PMID 7567999

28. MAR02181, EC 2.3.1.85, 1.3.1.39
   (2E)-hexadecenoyl-[ACP] + H+ + NADPH → hexadecanoyl-[ACP] + NADP+  (cytosol)
   Genes: FASN
   Evidence: PMID 7567999

29. MAR04156, EC 6.4.1.2
   acetyl-CoA + ATP + HCO3- → ADP + H+ + malonyl-CoA + Pi  (cytosol)
   Genes: ACACB or ACACA
   Evidence: PMID 7732023, 16854592, 18455495, 10677481, 16721829, 17126822, 235695, 24055, 6116153, 6116159, 6116163, 6138355, 7732023, 9099716

30. MAR04295, EC 6.4.1.2
   acetyl-CoA + ATP + HCO3- → ADP + H+ + malonyl-CoA + Pi  (mitochondria)
   Genes: ACACB
   Evidence: PMID 10677481, 16721829, 17126822, 235695, 24055, 6116153, 6116159, 6116163, 6138355, 7732023, 9099716

Subsystem: Fatty acid biosynthesis (even-chain)